Cysteine Metabolism in Escherichia coli str. K-12 substr. MG1655
Subsystem of glycanaerobicNO3 (SBRG/MetPath), a genome-scale metabolic model of Escherichia coli str. K-12 substr. MG1655. It holds 13 reactions and 25 genes.

1. Alanyl aminopeptidase (cys-gly), EC 3.4.11.1, 3.4.11.2, 3.4.11.23
   Cys-Gly + H2O -> L-Cysteine + Glycine  (cytosol)
   Genes: pepD or pepN or pepA or pepB

2. Cysteine Desulfhydrase, EC 4.4.1.1, 4.4.1.28, 4.4.1.8
   L-Cysteine + H2O -> Hydrogen sulfide + Ammonium + Pyruvate  (cytosol)
   Genes: tnaA or metC

3. Cysteine synthase, EC 2.5.1.47, 2.5.1.65
   O-Acetyl-L-serine + Hydrogen sulfide -> Acetate + L-Cysteine + H+  (cytosol)
   Genes: cysK or cysM

4. D-cysteine desulfhydrase, EC 4.4.1.15
   D-Cysteine + H2O -> Hydrogen sulfide + Ammonium + Pyruvate  (cytosol)
   Genes: dcyD

5. L-cysteine sulfinic acid desulfurase, EC 4.1.1.12, 4.4.1.1
   3-Sulfino-L-alanine + 2 H+ -> L-Alanine + Sulfur dioxide  (cytosol)
   Genes: csdA

6. 3-mercaptopyruvate sulfurtransferase, EC 2.8.1.2
   Hydrogen cyanide + Mercaptopyruvate -> H+ + Pyruvate + Thiocyanate  (cytosol)
   Genes: sseA

7. Sulfate adenyltransferase, EC 2.7.7.4
   ATP + GTP + H2O + Sulfate -> Adenosine 5'-phosphosulfate + GDP + Phosphate + Diphosphate  (cytosol)
   Genes: cysN and cysD

8. Adenylyl-sulfate kinase, EC 2.7.1.25
   Adenosine 5'-phosphosulfate + ATP -> ADP + H+ + 3'-Phosphoadenylyl sulfate  (cytosol)
   Genes: cysC

9. Phosphoadenylyl-sulfate reductase (thioredoxin), EC 1.8.4.8
   3'-Phosphoadenylyl sulfate + Reduced thioredoxin -> 2 H+ + Adenosine 3',5'-bisphosphate + Sulfite + Oxidized thioredoxin  (cytosol)
   Genes: (cysH and trxC) or (cysH and trxA)

10. 3',5'-bisphosphate nucleotidase, EC 3.1.3.7, 3.1.3.97
   H2O + Adenosine 3',5'-bisphosphate -> AMP + Phosphate  (cytosol)
   Genes: cysQ

11. Sulfite reductase (NADPH2)
   5 H+ + 3 NADPH + Sulfite -> 3 H2O + Hydrogen sulfide + 3 NADP+  (cytosol)
   Genes: cysI and cysJ

12. Phosphoadenylyl-sulfate reductase (glutaredoxin), EC 1.8.4.8
   Glutaredoxin (reduced) + 3'-Phosphoadenylyl sulfate -> Glutaredoxin (oxidized) + 2 H+ + Adenosine 3',5'-bisphosphate + Sulfite  (cytosol)
   Genes: (cysH and grxA) or (cysH and grxB) or (cysH and grxD) or (cysH and grxC)

13. Serine O-acetyltransferase, EC 2.3.1.30
   Acetyl-CoA + L-Serine <-> O-Acetyl-L-serine + CoA  (cytosol)
   Genes: cysE